RPMI_8226 (SysBioChalmers/EnzymeConstrained_humanModels): C5-branched dibasic acid metabolism
Organism: Homo sapiens
4 reactions and 3 genes.

1. HMR_8662, EC 6.2.1.5
   CoA + GTP + itaconate <-> GDP + itaconyl-CoA + Pi  (mitochondria)
   Genes: (SUCLG1 and SUCLG2) or (SUCLA2 and SUCLG1)

2. HMR_8663, EC 6.2.1.5
   ADP + itaconyl-CoA + Pi <-> ATP + CoA + itaconate  (mitochondria)
   Genes: (SUCLG1 and SUCLG2) or (SUCLA2 and SUCLG1)

3. HMR_8667, EC 6.2.1.5
   ADP + mesaconyl-CoA + Pi <-> ATP + CoA + mesaconate  (mitochondria)
   Genes: (SUCLG1 and SUCLG2) or (SUCLA2 and SUCLG1)

4. HMR_8668, EC 6.2.1.5
   CoA + GTP + mesaconate <-> GDP + mesaconyl-CoA + Pi  (mitochondria)
   Genes: (SUCLG1 and SUCLG2) or (SUCLA2 and SUCLG1)

Genes: SUCLG1, SUCLG2, SUCLA2